Pseudomonas_E_iridis_S37_bc32_testmultiplegenomes (TheMEMOLab/SalmonMicrobialGenomeAtlas_SMGA): Lysine degradation
Organism: an organism or community that the file does not name
8 reactions and 7 genes.
The model file names no subsystems; reactions are grouped by the subsystem or pathway that their identifiers have in BiGG, VMH, KEGG or MetaCyc, so a group may be only a fragment of its pathway.

- O2 + Nicotinamide adenine dinucleotide phosphate - reduced + L-Lysine -> H2O + Nicotinamide adenine dinucleotide phosphate + N6-Hydroxy-L-lysine in the cytosol. L lysine NADPH oxygen oxidoreductase 6 hydroxylating (EC 1.14.13.59), encoded by Pseudomonas_E_iridis_S37_bc32__testmultiplegenomes.RAST.CDS.3015.
- Acetyl-CoA + N6-Hydroxy-L-lysine -> Coenzyme A + N6-Acetyl-N6-hydroxylysine in the cytosol. Acetyl CoA N6 hydroxy L lysine 6 acetyltransferase (EC 2.3.1.102), encoded by Pseudomonas_E_iridis_S37_bc32__testmultiplegenomes.RAST.CDS.1035.
- O2 + L-Lysine -> H2O + CO2 + 5-Aminopentanamide in the cytosol. L Lysine oxygen 2 oxidoreductase decarboxylating (EC 1.13.12.2), encoded by Pseudomonas_E_iridis_S37_bc32__testmultiplegenomes.RAST.CDS.5567.
- H2O + 5-Aminopentanamide -> Ammonium + 5-Aminopentanoate in the cytosol. 5 Aminopentanamide amidohydrolase (EC 3.5.1.30), encoded by Pseudomonas_E_iridis_S37_bc32__testmultiplegenomes.RAST.CDS.5566.
- 2-Oxoglutarate + 5-Aminopentanoate <-> L-Glutamate + 5-Oxopentanoate in the cytosol. 5 Aminopentanoate 2 oxoglutarate aminotransferase (EC 2.6.1.48), encoded by Pseudomonas_E_iridis_S37_bc32__testmultiplegenomes.RAST.CDS.4743.
- H+ + L-Lysine -> CO2 + 1,5-Diaminopentane in the cytosol. L lysine carboxy lyase cadaverine forming (EC 4.1.1.18), encoded by Pseudomonas_E_iridis_S37_bc32__testmultiplegenomes.RAST.CDS.2518.
- O2 + L-pipecolic acid; piperidine-2-carboxylic acid -> H+ + Hydrogen peroxide + 2,3,4,5-Tetrahydropyridine-2-carboxylate in the cytosol. L Pipecolate oxygen 1 6 oxidoreductase (EC 1.5.3.7), encoded by Pseudomonas_E_iridis_S37_bc32__testmultiplegenomes.RAST.CDS.4363.
- 6-Amino-2-oxohexanoate -> H2O + H+ + Delta1-Piperideine-2-carboxylate in the cytosol. R04175, encoded by unknown gene.